Pathway: Nucleotide metabolism - Ruminococcus champanellensis
KEGG pathway rch01232
Organism: Ruminococcus champanellensis (Prokaryotes > Bacteria > Clostridia > Ruminococcus)
Projected from a reference pathway through KEGG orthologs, so not all of it need apply to this organism.
Only part of this genome's gene assignments is listed here.
Class: Pathway map

[Guanine ribonucleotide biosynthesis, IMP => GDP,GTP (module M00050, partly present)]
Step 1: IMP => Xanthosine 5'-phosphate. IMP + NAD+ + H2O <=> Xanthosine 5'-phosphate + NADH + H+ (R01130, EC 1.1.1.205). Catalysed by IMP dehydrogenase: RUM_02120.
Step 2: Xanthosine 5'-phosphate => GMP. ATP + Xanthosine 5'-phosphate + Ammonia <=> AMP + Diphosphate + GMP (R01230, EC 6.3.5.2). Catalysed by GMP synthase (glutamine-hydrolysing): RUM_12060. Alternatively: ATP + Xanthosine 5'-phosphate + L-Glutamine + H2O <=> AMP + Diphosphate + GMP + L-Glutamate (R01231, EC 6.3.5.2). Catalysed by GMP synthase (glutamine-hydrolysing): RUM_12060.
Step 3: GMP <=> GDP. ATP + GMP <=> ADP + GDP (R00332, EC 2.7.4.8). Catalysed by guanylate kinase: RUM_08350.
Step 4: GDP <=> GTP. Reaction R00330.

[Adenine ribonucleotide biosynthesis, IMP => ADP,ATP (module M00049, partly present)]
Step 1: IMP => N6-(1,2-Dicarboxyethyl)-AMP. GTP + IMP + L-Aspartate <=> GDP + Orthophosphate + N6-(1,2-Dicarboxyethyl)-AMP (R01135, EC 6.3.4.4). Catalysed by adenylosuccinate synthase: RUM_07200.
Step 2: N6-(1,2-Dicarboxyethyl)-AMP => AMP. N6-(1,2-Dicarboxyethyl)-AMP <=> Fumarate + AMP (R01083, EC 4.3.2.2). Catalysed by adenylosuccinate lyase: RUM_02680.
Step 3: AMP <=> ADP. ATP + AMP <=> 2 ADP (R00127, EC 2.7.4.3). Catalysed by adenylate kinase: RUM_14880.
Step 4: ADP <=> ATP. Reaction R00331.

[Pyrimidine ribonucleotide biosynthesis, UMP => UDP/UTP,CDP/CTP (module M00052, partly present)]
Step 1: UMP <=> UDP. ATP + UMP <=> ADP + UDP (R00158, EC 2.7.4.22). Catalysed by uridylate kinase: RUM_19590.
Step 2: UDP <=> UTP. Reaction R00156.
Step 3: UTP => CTP. ATP + UTP + Ammonia <=> ADP + Orthophosphate + CTP (R00571, EC 6.3.4.2). Catalysed by CTP synthase: RUM_14350. Alternatively: ATP + UTP + L-Glutamine + H2O <=> ADP + Orthophosphate + CTP + L-Glutamate (R00573, EC 6.3.4.2). Catalysed by CTP synthase: RUM_14350.
Step 4: CTP <=> CDP. Reaction R00570.

[Pyrimidine deoxyribonucleotide biosynthesis, UDP => dTTP (module M00938, partly present)]
Step 1: UDP <=> dUDP. Reaction R02018.
Step 2: dUDP <=> dUTP. Reaction R02331.
Step 3: dUTP => dUMP. dUTP + H2O <=> dUMP + Diphosphate (R02100, EC 3.6.1.23). Catalysed by dUTP diphosphatase: RUM_06060.
Step 4: dUMP => dTMP. 5,10-Methylenetetrahydrofolate + dUMP + NADPH + H+ <=> Tetrahydrofolate + dTMP + NADP+ (R06613, EC 2.1.1.148). Catalysed by thymidylate synthase (FAD): RUM_20700.
Step 5: dTMP => dTDP. ATP + dTMP <=> ADP + dTDP (R02094, EC 2.7.4.9). Catalysed by dTMP kinase: RUM_20710.
Step 6: dTDP <=> dTTP. Reaction R02093.

[Guanine ribonucleotide degradation, GMP => Urate (module M00959, partly present)]
Step 1: GMP => Guanosine. GMP + H2O <=> Guanosine + Orthophosphate (R01227, EC 3.1.3.5). Catalysed by 5'/3'-nucleotidase: RUM_20660.
Step 2: Guanosine <=> Guanine. Guanosine + Orthophosphate <=> Guanine + alpha-D-Ribose 1-phosphate (R02147, EC 2.4.2.1). Catalysed by purine-nucleoside phosphorylase: RUM_23680.
Step 3: Guanine => Xanthine. Reaction R01676.
Step 4: Xanthine => Urate. Reaction R02103 or R02107.

[Further reactions]
IMP => Inosine. IMP + H2O <=> Inosine + Orthophosphate (R01126, EC 3.1.3.5). Catalysed by 5'/3'-nucleotidase: RUM_20660.
AMP => Adenosine. AMP + H2O <=> Adenosine + Orthophosphate (R00183, EC 3.1.3.5). Catalysed by 5'/3'-nucleotidase: RUM_20660.
Inosine <=> Hypoxanthine. Inosine + Orthophosphate <=> Hypoxanthine + alpha-D-Ribose 1-phosphate (R01863, EC 2.4.2.1). Catalysed by purine-nucleoside phosphorylase: RUM_23680.
Hypoxanthine => IMP. IMP + Diphosphate <=> Hypoxanthine + 5-Phospho-alpha-D-ribose 1-diphosphate (R01132, EC 2.4.2.8). Catalysed by hypoxanthine phosphoribosyltransferase: RUM_16250.
dGTP => Deoxyguanosine. dGTP + H2O <=> Deoxyguanosine + Triphosphate (R01856, EC 3.1.5.1). Catalysed by dGTPase: RUM_00590.
dGMP => Deoxyguanosine. dGMP + H2O <=> Deoxyguanosine + Orthophosphate (R01968, EC 3.1.3.5). Catalysed by 5'/3'-nucleotidase: RUM_20660.
Deoxyguanosine <=> Guanine. Deoxyguanosine + Orthophosphate <=> Guanine + 2-Deoxy-D-ribose 1-phosphate (R01969, EC 2.4.2.1). Catalysed by purine-nucleoside phosphorylase: RUM_23680.
Guanine => GMP. GMP + Diphosphate <=> Guanine + 5-Phospho-alpha-D-ribose 1-diphosphate (R01229, EC 2.4.2.8). Catalysed by hypoxanthine phosphoribosyltransferase: RUM_16250.
dGMP <=> dGDP. ATP + dGMP <=> ADP + dGDP (R02090, EC 2.7.4.8). Catalysed by guanylate kinase: RUM_08350.
Uracil => UMP. UMP + Diphosphate <=> Uracil + 5-Phospho-alpha-D-ribose 1-diphosphate (R00966, EC 2.4.2.9). Catalysed by uracil phosphoribosyltransferase: RUM_08000.
UMP => Uridine. UMP + H2O <=> Uridine + Orthophosphate (R00963, EC 3.1.3.5). Catalysed by 5'/3'-nucleotidase: RUM_20660.
Uridine => UMP. ATP + Uridine <=> ADP + UMP (R00964, EC 2.7.1.48). Catalysed by uridine kinase: RUM_09010.
Uridine => UMP. GTP + Uridine <=> GDP + UMP (R00968, EC 2.7.1.48). Catalysed by uridine kinase: RUM_09010.
Uridine <=> Uracil. Uridine + Orthophosphate <=> Uracil + alpha-D-Ribose 1-phosphate (R01876, EC 2.4.2.2). Catalysed by pyrimidine-nucleoside phosphorylase: RUM_23880.
CMP => Cytidine. CMP + H2O <=> Cytidine + Orthophosphate (R00511, EC 3.1.3.5). Catalysed by 5'/3'-nucleotidase: RUM_20660.
Cytidine => CMP. ATP + Cytidine <=> ADP + CMP (R00513, EC 2.7.1.48). Catalysed by uridine kinase: RUM_09010.
CMP <=> CDP. ATP + CMP <=> ADP + CDP (R00512, EC 2.7.4.25). Catalysed by CMP/dCMP kinase: RUM_22130.
Cytidine => CMP. GTP + Cytidine <=> GDP + CMP (R00517, EC 2.7.1.48). Catalysed by uridine kinase: RUM_09010.
Cytidine => Uridine. Cytidine + H2O <=> Uridine + Ammonia (R01878, EC 3.5.4.5). Catalysed by cytidine deaminase: RUM_16290.
Cytidine <=> Cytosine. Cytidine + Orthophosphate <=> Cytosine + alpha-D-Ribose 1-phosphate (R02296, EC 2.4.2.2). Catalysed by pyrimidine-nucleoside phosphorylase: RUM_23880.
dCMP => dUMP. dCMP + H2O <=> dUMP + Ammonia (R01663, EC 3.5.4.12). Catalysed by dCMP deaminase: RUM_06240.
dUMP => dUDP. ATP + dUMP <=> ADP + dUDP (R02098, EC 2.7.4.9). Catalysed by dTMP kinase: RUM_20710.
dUMP => Deoxyuridine. dUMP + H2O <=> Deoxyuridine + Orthophosphate (R02102, EC 3.1.3.5). Catalysed by 5'/3'-nucleotidase: RUM_20660.
Deoxyuridine => dUMP. ATP + Deoxyuridine <=> ADP + dUMP (R02099, EC 2.7.1.21). Catalysed by thymidine kinase: RUM_06920.
dCMP => Deoxycytidine. dCMP + H2O <=> Deoxycytidine + Orthophosphate (R01664, EC 3.1.3.5). Catalysed by 5'/3'-nucleotidase: RUM_20660.
dCMP <=> dCDP. ATP + dCMP <=> ADP + dCDP (R01665, EC 2.7.4.25). Catalysed by CMP/dCMP kinase: RUM_22130.
Deoxycytidine => Deoxyuridine. Deoxycytidine + H2O <=> Deoxyuridine + Ammonia (R02485, EC 3.5.4.5). Catalysed by cytidine deaminase: RUM_16290.
dTMP => Thymidine. dTMP + H2O <=> Thymidine + Orthophosphate (R01569, EC 3.1.3.5). Catalysed by 5'/3'-nucleotidase: RUM_20660.
Thymidine => dTMP. ATP + Thymidine <=> ADP + dTMP (R01567, EC 2.7.1.21). Catalysed by thymidine kinase: RUM_06920.
Thymidine <=> Thymine. Thymidine + Orthophosphate <=> Thymine + 2-Deoxy-D-ribose 1-phosphate (R01570, EC 2.4.2.2). Catalysed by pyrimidine-nucleoside phosphorylase: RUM_23880.
dTTP => dTMP. dTTP + H2O <=> dTMP + Diphosphate (R11323, EC 3.6.1.9, 3.6.1.-). Catalysed by nucleoside triphosphate diphosphatase: RUM_10090; nucleoside triphosphate pyrophosphatase: RUM_15550.
Adenosine <=> Adenine. Adenosine + Orthophosphate <=> Adenine + alpha-D-Ribose 1-phosphate (R01561, EC 2.4.2.1). Catalysed by purine-nucleoside phosphorylase: RUM_23680.
Xanthine => Xanthosine 5'-phosphate. Xanthosine 5'-phosphate + Diphosphate <=> Xanthine + 5-Phospho-alpha-D-ribose 1-diphosphate (R02142, EC 2.4.2.8). Catalysed by hypoxanthine phosphoribosyltransferase: RUM_16250.
Xanthosine 5'-phosphate => Xanthosine. Xanthosine 5'-phosphate + H2O <=> Xanthosine + Orthophosphate (R02719, EC 3.1.3.5). Catalysed by 5'/3'-nucleotidase: RUM_20660.
Xanthosine <=> Xanthine. Xanthosine + Orthophosphate <=> Xanthine + alpha-D-Ribose 1-phosphate (R02297, EC 2.4.2.1). Catalysed by purine-nucleoside phosphorylase: RUM_23680.
ATP => AMP. ATP + H2O <=> AMP + Diphosphate (R00087, EC 3.6.1.9). Catalysed by nucleoside triphosphate diphosphatase: RUM_10090.
ATP => dATP. ATP + Formate <=> dATP + CO2 + H2O (R11634, EC 1.1.98.6). Catalysed by ribonucleoside-triphosphate reductase (formate): RUM_22960.
GTP => GMP. GTP + H2O <=> GMP + Diphosphate (R00426, EC 3.6.1.9). Catalysed by nucleoside triphosphate diphosphatase: RUM_10090.
GTP => dGTP. GTP + Formate <=> dGTP + CO2 + H2O (R11633, EC 1.1.98.6). Catalysed by ribonucleoside-triphosphate reductase (formate): RUM_22960.
UTP => UMP. UTP + H2O <=> UMP + Diphosphate (R00662, EC 3.6.1.9, 3.6.1.-). Catalysed by nucleoside triphosphate diphosphatase: RUM_10090; nucleoside triphosphate pyrophosphatase: RUM_15550.
UTP => dUTP. UTP + Formate <=> dUTP + CO2 + H2O (R11635, EC 1.1.98.6). Catalysed by ribonucleoside-triphosphate reductase (formate): RUM_22960.
CTP => CMP. CTP + H2O <=> CMP + Diphosphate (R00515, EC 3.6.1.9, 3.6.1.-). Catalysed by nucleoside triphosphate diphosphatase: RUM_10090; nucleoside triphosphate pyrophosphatase: RUM_15550.
CTP => dCTP. CTP + Formate <=> dCTP + CO2 + H2O (R11636, EC 1.1.98.6). Catalysed by ribonucleoside-triphosphate reductase (formate): RUM_22960.
XTP => Xanthosine 5'-phosphate. XTP + H2O <=> Xanthosine 5'-phosphate + Diphosphate (R02720, EC 3.6.1.66). Catalysed by XTP/dITP diphosphohydrolase: RUM_12970.
dITP => 2'-Deoxyinosine 5'-phosphate. dITP + H2O <=> 2'-Deoxyinosine 5'-phosphate + Diphosphate (R03531, EC 3.6.1.66). Catalysed by XTP/dITP diphosphohydrolase: RUM_12970.
2'-Deoxyinosine 5'-phosphate => Deoxyinosine. 2'-Deoxyinosine 5'-phosphate + H2O <=> Deoxyinosine + Orthophosphate (R12958, EC 3.1.3.5). Catalysed by 5'/3'-nucleotidase: RUM_20660.
Deoxyinosine <=> Hypoxanthine. Deoxyinosine + Orthophosphate <=> Hypoxanthine + 2-Deoxy-D-ribose 1-phosphate (R02748, EC 2.4.2.1). Catalysed by purine-nucleoside phosphorylase: RUM_23680.
dAMP <=> dADP. ATP + dAMP <=> ADP + dADP (R01547, EC 2.7.4.3). Catalysed by adenylate kinase: RUM_14880.
dAMP => Deoxyadenosine. dAMP + H2O <=> Deoxyadenosine + Orthophosphate (R02088, EC 3.1.3.5). Catalysed by 5'/3'-nucleotidase: RUM_20660.
Deoxyadenosine <=> Adenine. Deoxyadenosine + Orthophosphate <=> Adenine + 2-Deoxy-D-ribose 1-phosphate (R02557, EC 2.4.2.1). Catalysed by purine-nucleoside phosphorylase: RUM_23680.
